One subsystem of AGORA2 Citrobacter sp A1, a genome-scale metabolic model of Citrobacter sp A1, version 2.01: 10 reactions and 9 genes.

1. acetyl-CoA C-acyltransferase (butanoyl-CoA) (r), EC 2.3.1.16
   Acetyl-CoA + Butanoyl-CoA ⇌ 3-Oxohexanoyl-CoA + CoA  (cytosol)
   Genes: (WYG_RS07440 or WYG_RS07700 or WYG_RS12325) or (WYG_RS02525 or WYG_RS07440 or WYG_RS20120 or WYG_RS12325 or WYG_RS07700)
   MetaNetX MNXR343

2. acetyl-CoA C-acyltransferase (hexanoyl-CoA) (r), EC 2.3.1.16
   Acetyl-CoA + Hexanoyl-CoA (n-C6:0CoA) ⇌ 3-Oxooctanoyl-CoA + CoA  (cytosol)
   Genes: WYG_RS07440 or WYG_RS07700 or WYG_RS12325
   MetaNetX MNXR344

3. acetyl-CoA C-acyltransferase (octanoyl-CoA) (r), EC 2.3.1.16
   Acetyl-CoA + Octanoyl-CoA (n-C8:0CoA) ⇌ 3-Oxodecanoyl-CoA + CoA  (cytosol)
   Genes: WYG_RS07440 or WYG_RS07700 or WYG_RS12325
   MetaNetX MNXR345

4. acetyl-CoA C-acyltransferase (decanoyl-CoA) (r), EC 2.3.1.16
   Acetyl-CoA + Decanoyl-CoA (n-C10:0CoA) ⇌ 3-Oxododecanoyl-CoA + CoA  (cytosol)
   Genes: WYG_RS07440 or WYG_RS12325 or WYG_RS07700
   MetaNetX MNXR346

5. acetyl-CoA C-acyltransferase (dodecanoyl-CoA) (r), EC 2.3.1.16
   Acetyl-CoA + Dodecanoyl-CoA (n-C12:0CoA) ⇌ 3-Oxotetradecanoyl-CoA + CoA  (cytosol)
   Genes: WYG_RS07440 or WYG_RS07700 or WYG_RS12325
   MetaNetX MNXR347

6. acetyl-CoA C-acyltransferase (tetradecanoyl-CoA) (r), EC 2.3.1.16
   Acetyl-CoA + Tetradecanoyl-CoA (n-C14:0CoA) ⇌ 3-oxopalmitoyl-CoA(4-) + CoA  (cytosol)
   Genes: WYG_RS12325 or WYG_RS07700 or WYG_RS07440
   MetaNetX MNXR348

7. Acetyl Coenzyme A Acp Transacylase, EC 2.3.1.38
   acyl carrier protein + Acetyl-CoA ⇌ Acetyl-ACP + CoA  (cytosol)
   Genes: WYG_RS20325 and WYG_RS20305
   MetaNetX MNXR35617

8. Butyrobetainyl-CoA conversion to crotonobetainyl-CoA
   gamma-butyrobetainyl-CoA + NAD+ ⇌ crotonobetainyl-CoA + H+ + NADH  (cytosol)

9. crotonobetainyl-CoA: carnitine CoA transferase, EC 2.8.3.21
   L-Carnitine + crotonobetainyl-CoA ⇌ L-Carnitinyl-CoA + crotonobetaine  (cytosol)
   Genes: WYG_RS13235
   MetaNetX MNXR94174

10. Malonyl Coenzyme A-Acp Transacylase, EC 2.3.1.85
   acyl carrier protein + Malonyl-CoA ⇌ CoA + Malonyl-[acyl-carrier protein]  (cytosol)
   Genes: WYG_RS20320
   MetaNetX MNXR35619

Subsystem: Fatty acid oxidation